Cardiolipin Biosynthesis CL(13:0/a-13:0/14:0/i-18:0) (SMP0196029, PW197722)

Organism: Homo sapiens
Category: Metabolite Pathway / Metabolic

Summary:
Cardiolipin (CL) is an important component of the inner mitochondrial membrane where it constitutes about 20% of the total lipid composition. It is essential for the optimal function of numerous enzymes that are involved in mitochondrial energy metabolism (Wikipedia). Cardiolipin biosynthesis occurs mainly in the mitochondria, but there also exists an alternative synthesis route for CDP-diacylglycerol that takes place in the endoplasmic reticulum. This second route may supplement this pathway. All membrane-localized enzymes are coloured dark green in the image. First, dihydroxyacetone phosphate (or glycerone phosphate) from glycolysis is used by the cytosolic enzyme glycerol-3-phosphate dehydrogenase [NAD(+)] to synthesize sn-glycerol 3-phosphate. Second, the mitochondrial outer membrane enzyme glycerol-3-phosphate acyltransferase esterifies an acyl-group to the sn-1 position of sn-glycerol 3-phosphate to form 1-acyl-sn-glycerol 3-phosphate (lysophosphatidic acid or LPA). Third, the enzyme 1-acyl-sn-glycerol-3-phosphate acyltransferase converts LPA into phosphatidic acid (PA or 1,2-diacyl-sn-glycerol 3-phosphate) by esterifying an acyl-group to the sn-2 position of the glycerol backbone. PA is then transferred to the inner mitochondrial membrane to continue cardiolipin synthesis. Fourth, magnesium-dependent phosphatidate cytidylyltransferase catalyzes the conversion of PA into CDP-diacylglycerol. Fifth, CDP-diacylglycerol--glycerol-3-phosphate 3-phosphatidyltransferase synthesizes phosphatidylglycerophosphate (PGP). Sixth, phosphatidylglycerophosphatase and protein-tyrosine phosphatase dephosphorylates PGP to form phosphatidylglycerol (PG). Last, cardiolipin synthase catalyzes the synthesis of cardiolipin by transferring a phosphatidyl group from a second CDP-diacylglycerol to PG. It requires a divalent metal cation cofactor.

Reactions among these elements:
1. Dihydroxyacetone phosphate + NADH => Glycerol 3-phosphate + NAD; catalysed by Glycerol-3-phosphate dehydrogenase [NAD(+)], cytoplasmic (GPD1)

Proteins:
Glycerol-3-phosphate dehydrogenase [NAD(+)], cytoplasmic (GPD1, P21695); 1-Acyl-sn-glycerol-3-phosphate acyltransferase epsilon (AGPAT5, Q9NUQ2); Phosphatidate cytidylyltransferase 2 (CDS2, O95674); CDP-diacylglycerol--glycerol-3-phosphate 3-phosphatidyltransferase, mitochondrial (PGS1, Q32NB8); Phosphatidylglycerophosphatase and protein-tyrosine phosphatase 1 (PTPMT1, Q8WUK0); Cardiolipin synthase (CRLS1, Q9UJA2); Glycerol-3-phosphate acyltransferase

Genes in the diagram:
GPAM

Metabolites:
Anteisotridecanoyl-CoA; Coenzyme A; Cytidine monophosphate; Cytidine triphosphate; Dihydroxyacetone phosphate; Glycerol 3-phosphate; Hydrogen Ion; NAD; NADH; PG(16:0/16:0); Phosphate; Pyrophosphate; Tridecanoyl-CoA; Water

References:
PMID 16678169, PMID 21173190, PMID 22409430, PMID 18238778, PMID 24549054, PMID 7772607, PMID 14702039, PMID 17974005